Peptidoglycan biosynthesis in Nitrobacter winogradskyi
Subsystem of Nitrobacter_winogradskyi_Nb-255_SEED_model (chaplenf/microBiome-v3.4), a genome-scale metabolic model of Nitrobacter winogradskyi. It holds 6 reactions and 4 genes.
The model file names no subsystems; reactions are grouped by the subsystem or pathway that their identifiers have in BiGG, VMH, KEGG or MetaCyc, so a group may be only a fragment of its pathway.

1. Undecaprenyl-diphosphate phosphohydrolase, EC 3.6.1.27
   H2O + Bactoprenyl diphosphate => Phosphate + H+ + Undecaprenylphosphate  (cytosol)
   Genes: peg.635

2. UDPMurAc(oyl-L-Ala-D-gamma-Glu-L-Lys-D-Ala-D-Ala):undecaprenyl-, EC 2.7.8.13
   Undecaprenylphosphate + UDP-N-acetylmuramoyl-L-alanyl-D-glutamyl-6-carboxy-L-lysyl-D-alanyl- D-alanine <=> UMP + Undecaprenyl-diphospho-N-acetylmuramoyl-L-alanyl-D-glutamyl-meso-2-6-diaminopimeloyl-D-alanyl-D-alanine  (cytosol)
   Genes: peg.867

3. UDPMurAc(oyl-L-Ala-D-gamma-Glu-L-Lys-D-Ala-D-Ala):undecaprenyl-, EC 2.7.8.13
   Undecaprenylphosphate + UDPMurAc(oyl-L-Ala-D-gamma-Glu-L-Lys-D-Ala-D-Ala) <=> UMP + MurAc(oyl-L-Ala-D-gamma-Glu-L-Lys-D-Ala-D-Ala)-diphospho- undecaprenol  (cytosol)
   Genes: peg.867

4. UDP-N-acetylglucosamine-N-acetylmuramyl-(pentapeptide)pyrophosphoryl-undecaprenol N-acetylglucosamine transferase, EC 2.4.1.227
   UDP-N-acetylglucosamine + MurAc(oyl-L-Ala-D-gamma-Glu-L-Lys-D-Ala-D-Ala)-diphospho- undecaprenol <=> UDP + Undecaprenyl-diphospho-N-acetylmuramoyl-(N-acetylglucosamine)-L-alanyl-gamma-D-glutamyl-L-lysyl-D-alanyl-D-alanine  (cytosol)
   Genes: peg.2901

5. Undecaprenyl-diphospho-N-acetylmuramoyl-(N-acetylglucosamine)-, EC 6.3.1.2
   ATP + NH3 + Undecaprenyl-diphospho-N-acetylmuramoyl-(N-acetylglucosamine)-L-alanyl-gamma-D-glutamyl-L-lysyl-D-alanyl-D-alanine => ADP + Phosphate + H+ + Undecaprenyl-diphospho-N-acetylmuramoyl-(N-acetylglucosamine)-L-alanyl-D-isoglutaminyl-L-lysyl-D-alanyl-D-alanine  (cytosol)
   Genes: peg.1106

6. UDP-N-acetylglucosamine-N-acetylmuramyl-(pentapeptide)pyrophosphoryl-undecaprenol N-acetylglucosamine transferase, EC 2.4.1.227
   UDP-N-acetylglucosamine + Undecaprenyl-diphospho-N-acetylmuramoyl-L-alanyl-D-glutamyl-meso-2-6-diaminopimeloyl-D-alanyl-D-alanine <=> UDP + Undecaprenyl-diphospho-N-acetylmuramoyl--N-acetylglucosamine-L-ala-D-glu-meso-2-6-diaminopimeloyl-D-ala-D-ala  (cytosol)
   Genes: peg.2901

Genes: peg.867, peg.2901, peg.1106, peg.635